Organism: Rattus norvegicus
Category: Metabolic
Propagated by homology from PW017091

Summary
A triglyceride (TG, triacylglycerol, TAG, or triacylglyceride) is an ester derived from glycerol and three fatty acids. Triglycerides are the main constituents of body fat in humans and other animals, as well as vegetable fat. They are also present in the blood to enable the bidirectional transference of adipose fat and blood glucose from the liver, and are a major component of human skin oils (Wikipedia). De novo biosynthesis of triglycerides is also known as the phosphatidic acid pathway, and it is mainly associated with the liver and adipose tissue. All membrane-localized enzymes are coloured dark green in the image. First, dihydroxyacetone phosphate (or glycerone phosphate) from glycolysis is used by the cytosolic enzyme glycerol-3-phosphate dehydrogenase [NAD(+)] to synthesize sn-glycerol 3-phosphate. Second, the mitochondrial outer membrane enzyme glycerol-3-phosphate acyltransferase esterifies an acyl-group to the sn-1 position of sn-glycerol 3-phosphate to form 1-acyl-sn-glycerol 3-phosphate (lysophosphatidic acid or LPA). The next three steps are localized to the endoplasmic reticulum membrane. The enzyme 1-acyl-sn-glycerol-3-phosphate acyltransferase converts LPA into phosphatidic acid (1,2-diacyl-sn-glycerol 3-phosphate) by esterifying an acyl-group to the sn-2 position of the glycerol backbone. Next, magnesium-dependent phosphatidate phosphatase catalyzes the conversion of phosphatidic acid into diacylglycerol. Last, the enzyme diacylglycerol O-acyltransferase synthesizes triacylglycerol from diacylglycerol and a fatty acyl-CoA.

Steps
1. NADH + Dihydroxyacetone phosphate + Hydrogen Ion => NAD + Glycerol 3-phosphate; enzyme: Glycerol-3-phosphate dehydrogenase [NAD(+)], cytoplasmic (Gpd1l)
2. Tetradecanoyl-CoA + Glycerol 3-phosphate => Coenzyme A + LPA(14:0/0:0); enzyme: Glycerol-3-phosphate acyltransferase 2, mitochondrial (Gpat2)
3. Transport: LPA(14:0/0:0) [Mitochondrial Outer Membrane] => LPA(14:0/0:0) [Endoplasmic Reticulum Membrane]
4. LPA(14:0/0:0) + Tetradecanoyl-CoA => Coenzyme A + PA(14:0/14:0); enzyme: 1-acylglycerol-3-phosphate O-acyltransferase 1
5. PA(14:0/14:0) + Water => DG(14:0/14:0/0:0) + Phosphate; enzyme: Lipin 2
6. DG(14:0/14:0/0:0) + Stearidonoyl-CoA => Coenzyme A + TG(14:0/14:0/18:4(6Z,9Z,12Z,15Z)); enzyme: Diacylglycerol O-acyltransferase (Dgat1)

Linked pathways
Glycolysis via Dihydroxyacetone phosphate

Proteins
Glycerol-3-phosphate dehydrogenase [NAD(+)] (Gpd1l, D3ZAP9); Glycerol-3-phosphate acyltransferase 2, mitochondrial (Gpat2, D3ZI76); 1-acylglycerol-3-phosphate O-acyltransferase 1; Lipin 2; Diacylglycerol O-acyltransferase 1 (Dgat1, Q9ERM3)

Metabolites
Coenzyme A; DG(14:0/14:0/0:0); Dihydroxyacetone phosphate; Glycerol 3-phosphate; Hydrogen Ion; LPA(14:0/0:0); NAD; NADH; PA(14:0/14:0); Phosphate; Stearidonoyl-CoA; TG(14:0/14:0/18:4(6Z,9Z,12Z,15Z)); Tetradecanoyl-CoA; Water

Pathway: De Novo Triacylglycerol Biosynthesis TG(14:0/14:0/18:4(6Z,9Z,12Z,15Z)) (SMP0087926, PW088945)